Phosphatidylethanolamine Biosynthesis PE(22:6(4Z,7Z,10Z,13Z,16Z,19Z)/15:0) (SMP0131693, PW133361)

Organism: Mus musculus
Category: Metabolite Pathway / Metabolic
Propagated by homology from PW016683

Description:
Phosphatidylethanolamines (PE) are a class of phospholipids that incorporate a phosphoric acid headgroup into a diacylglycerol backbone. They are the second most abundant phospholipid in eukaryotic cell membranes, and contrary to phosphatidylcholine, it is concentrated with phosphatidylserine in the cell membrane's inner leaflet. In Homo sapiens, there exist two phosphatidylethanolamine biosynthesis pathways. In the visualization, all enzymes that are dark green in colour are membrane-localized. The first pathway synthesizes phosphatidylethanolamine from ethanolamine via the Kennedy pathway. First, the cytosol-localized enzyme choline/ethanolamine kinase catalyzes the conversion of choline into phosphocholine. Second, choline-phosphate cytidylyltransferase, localized to the endoplasmic reticulum membrane, catalyzes the conversion of phosphocholine to CDP-choline. Last, choline/ethanolaminephosphotransferase catalyzes phosphatidylcholine biosynthesis from CDP-choline. It requires either magnesium or manganese ions as cofactors. Phosphatidylethanolamine is also synthesized from phosphatidylserine at the mitochondrial inner membrane by phosphatidylserine decarboxylase. Phosphatidylserine, itself, is synthesized using a base-exchange reaction with phosphatidylcholine. This reaction is catalyzed by phosphatidylserine synthase which is located in the endoplasmic reticulum membrane.

Proteins:
Ethanolamine-phosphate cytidylyltransferase (Pcyt2, Q922E4)

Metabolites:
Adenosine diphosphate; Adenosine triphosphate; Carbon dioxide; CDP-ethanolamine; Choline; Cytidine monophosphate; Cytidine triphosphate; DG(22:6(4Z,7Z,10Z,13Z,16Z,19Z)/15:0/0:0); Ethanolamine; Hydrogen Ion; L-Serine; O-Phosphoethanolamine; PC(22:6(4Z,7Z,10Z,13Z,16Z,19Z)/15:0); PE(22:6(4Z,7Z,10Z,13Z,16Z,19Z)/15:0); Phosphatidylcholine; PS(22:6(4Z,7Z,10Z,13Z,16Z,19Z)/15:0); Pyrophosphate

Reactions among these elements:
1. Ethanolamine + Adenosine triphosphate => O-Phosphoethanolamine + Adenosine diphosphate + Hydrogen Ion; enzyme: Choline/ethanolamine kinase (Chka)
2. Cytidine triphosphate + O-Phosphoethanolamine => Pyrophosphate + CDP-ethanolamine; enzyme: Ethanolamine-phosphate cytidylyltransferase (Pcyt2)
3. CDP-ethanolamine + DG(22:6(4Z,7Z,10Z,13Z,16Z,19Z)/15:0/0:0) => Cytidine monophosphate + PE(22:6(4Z,7Z,10Z,13Z,16Z,19Z)/15:0); enzyme: Choline/ethanolaminephosphotransferase
4. PC(22:6(4Z,7Z,10Z,13Z,16Z,19Z)/15:0) + L-Serine => Choline + PS(22:6(4Z,7Z,10Z,13Z,16Z,19Z)/15:0); enzyme: Phosphatidylserine synthase
5. PS(22:6(4Z,7Z,10Z,13Z,16Z,19Z)/15:0) => PE(22:6(4Z,7Z,10Z,13Z,16Z,19Z)/15:0) + Carbon dioxide; enzyme: Phosphatidylserine decarboxylase

References:
PMID 9714798, PMID 10706593, PMID 19468303, PMID 15489334, PMID 21183079, PMID 9516423